Arginine and proline metabolism in Lactobacillus delbrueckii subsp bulgaricus 2038
Subsystem of AGORA2 Lactobacillus delbrueckii subsp bulgaricus 2038, a genome-scale metabolic model of Lactobacillus delbrueckii subsp bulgaricus 2038, version 2.01. It holds 12 reactions and 11 genes.
Reactions are grouped by the subsystem they have in other AGORA2 strains.

1. 1-Pyrroline-4-hydroxy-2-carboxylate aminohydrolase (decyclizing), EC 3.5.4.22
   1-Pyrroline-4-hydroxy-2-carboxylate + H2O + H+ <-> 2,5-Dioxopentanoate + Ammonium  (cytoplasm)
   Genes: LBU_RS09310

2. 5-deoxyadenosine nuclosidase
   5-Deoxyadenosine + H2O -> 5-deoxyribose + Adenine  (cytoplasm)

3. Adenosylmethionine Decarboxylase, EC 4.1.1.50
   S-Adenosyl-L-methionine + H+ -> S-Adenosylmethioninamine + CO2  (cytoplasm)

4. Arginine deiminase, EC 3.5.3.6
   L-arginine + H2O -> L-citrulline + Ammonium  (cytoplasm)
   Genes: WP_011543614.1 or WP_011543614.1

5. Creatinine iminohydrolase
   creatinine + H2O + H+ <-> N-Methylhydantoin + Ammonium  (cytoplasm)
   Genes: LBU_RS09300

6. L-Erythro-4-Hydroxyglutamate:2-Oxoglutarate Aminotransferase, EC 2.6.1.1
   2-Oxoglutarate + erythro-4-hydroxy-L-glutamate(1-) -> 4-hydroxy-2-oxoglutarate(2-) + L-glutamate  (cytoplasm)
   Genes: WP_003624244.1 or WP_003620895.1 or LBU_RS03490

7. glutamate 5-kinase, EC 2.7.2.11
   ATP + L-glutamate -> ADP + L-Glutamate 5-phosphate  (cytoplasm)
   Genes: 353496.3.773.peg

8. gamma-glutamyl-gamma aminobutyric acid dehydrogenase, EC 1.2.1.-
   gamma-glutamyl-gamma-butyraldehyde + H2O + NADP+ <-> gamma-glutamyl-gamma aminobutyric acid + 2 H+ + NADPH  (cytoplasm)
   Genes: WP_003613743.1 or LBU_RS06195

9. Gamma-glutamyl-gamma aminobutyric acid dehydrogenase, NAD, EC 1.2.1.-
   gamma-glutamyl-gamma-butyraldehyde + H2O + NAD+ <-> gamma-glutamyl-gamma aminobutyric acid + 2 H+ + NADH  (cytoplasm)
   Genes: WP_003613743.1 or LBU_RS06195

10. methylthioadenosine nucleosidase, EC 3.2.2.16
   5-Methylthioadenosine + H2O -> 5-Methylthio-D-ribose + Adenine  (cytoplasm)
   Genes: LBU_RS03260 and LBU_RS03260

11. Spermidine:putrescine 4-aminobutyltransferase
   Putrescine + Spermidine <-> trimethylenediaminium + Homospermidine  (cytoplasm)
   Genes: WP_014564614.1

12. Succinylarginine dihydrolase, EC 2.6.1.69
   2 H2O + 2 H+ + N2-Succinyl-L-arginine -> CO2 + 2 Ammonium + N2-Succinyl-L-ornithine  (cytoplasm)
   Genes: WP_011543614.1